2702.472 (emmamglass/bacterialvaginosis_interactions): Terpenoid backbone biosynthesis
Organism: Gardnerella vaginalis
9 reactions and 6 genes.
The model file names no subsystems; reactions are grouped by the subsystem or pathway that their identifiers have in BiGG, VMH, KEGG or MetaCyc, so a group may be only a fragment of its pathway.
Identifiers like gva:HMPREF0424_0313 are KEGG genes, often of other species, which seem to stand in for this genome's matching genes.

1. Atp:(R)-5-Diphosphomevalonate Carboxy-Lyase (Adding Atp; Isopentenyl-Diphosphate-Forming), EC 4.1.1.33
   5-diphosphomevalonate + ATP => Isopentenyldiphosphate + ADP + Phosphate + CO2  (cytosol)
   Genes: gva:HMPREF0424_0313

2. Di-Trans,Poly-Cis-Decaprenyl-Diphosphate:Isopentenyl-Diphosphate, EC 2.5.1.31
   7 Isopentenyldiphosphate + trans,trans,cis-Geranylgeranyl diphosphate => Bactoprenyl diphosphate + 7 PPi + 7 H+  (cytosol)
   Genes: gva:HMPREF0424_0451

3. (2E,6E)-farnesyl diphosphate synthase, EC 2.5.1.10
   Geranyldiphosphate + Isopentenyldiphosphate => Farnesyldiphosphate + PPi + H+  (cytosol)
   Genes: gva:HMPREF0424_0690

4. Trans,Trans-Farnesyl-Diphosphate:Isopentenyl-Diphosphate Farnesyltranstransferase, EC 2.5.1.29
   Isopentenyldiphosphate + Farnesyldiphosphate => Geranylgeranyl diphosphate + PPi + H+  (cytosol)
   Genes: gva:HMPREF0424_0690

5. (2E,6E)-farnesyl diphosphate synthetase, EC 2.5.1.1
   DMAPP + Isopentenyldiphosphate => PPi + H+ + Geranyldiphosphate  (cytosol)
   Genes: gva:HMPREF0424_0690

6. Isopentenylpyrophosphate Isomerase, EC 5.3.3.2
   Isopentenyldiphosphate <=> DMAPP  (cytosol)
   Genes: gva:HMPREF0424_0314

7. (E)-4-hydroxy-3-methylbut-2-en-1-yl diphosphate reductase, EC 1.17.1.2
   1-Hydroxy-2-methyl-2-butenyl 4-diphosphate + NADH + H+ => H2O + NAD + DMAPP  (cytosol)
   Genes: tfr:BR63_04245

8. (E)-4-hydroxy-3-methylbut-2-en-1-yl diphosphate reductase, EC 1.17.1.2
   NADPH + H+ + 1-Hydroxy-2-methyl-2-butenyl 4-diphosphate => H2O + NADP + Isopentenyldiphosphate  (cytosol)
   Genes: tfr:BR63_04245

9. Hydroxymethylglutaryl-Coa Reductase, EC 1.1.1.88
   Mevalonic acid + 2 NAD + CoA <=> 2 NADH + 2 H+ + HMG-CoA  (cytosol)
   Genes: gva:HMPREF0424_0360